Nucleotide Salvage Pathway in Propionibacterium humerusii P08
Subsystem of EMBL GEMs Propionibacterium humerusii P08, a genome-scale metabolic model of Propionibacterium humerusii P08. It holds 91 reactions and 44 genes.
The model file names no subsystems; reactions are grouped by the subsystem or pathway that their identifiers have in BiGG, VMH, KEGG or MetaCyc, so a group may be only a fragment of its pathway.

1. 2',3'-cyclic-nucleotide phosphodiesterase (UMP) (periplasm), EC 3.1.4.16
   2',3'-Cyclic UMP + H2O => 3'-UMP + H+  (periplasm)
   Genes: K6J76_RS05280 [WP_002526810_1]

2. 3'-nucleotidase (UMP) (periplasm), EC 3.1.3.6
   3'-UMP + H2O => Phosphate + Uridine  (periplasm)
   Genes: K6J76_RS05280 [WP_002526810_1]

3. 2',3'-cyclic-nucleotide phosphodiesterase (CMP) (periplasm), EC 3.1.4.16
   2',3'-Cyclic CMP + H2O => 3'-cmp + H+  (periplasm)
   Genes: K6J76_RS05280 [WP_002526810_1]

4. 3'-nucleotidase (CMP) (periplasm), EC 3.1.3.6
   3'-cmp + H2O => Cytidine + Phosphate  (periplasm)
   Genes: K6J76_RS05280 [WP_002526810_1]

5. 2',3'-cyclic-nucleotide phosphodiesterase (AMP) (periplasm), EC 3.1.4.16
   2',3'-Cyclic AMP + H2O => 3'-AMP + H+  (periplasm)
   Genes: K6J76_RS05280 [WP_002526810_1]

6. 3'-nucleotidase (AMP) (periplasm), EC 3.1.3.6
   3'-AMP + H2O => Adenosine + Phosphate  (periplasm)
   Genes: K6J76_RS05280 [WP_002526810_1]

7. 2',3'-cyclic-nucleotide phosphodiesterase (GMP) (periplasm), EC 3.1.4.16
   2',3'-Cyclic GMP + H2O => 3'-GMP + H+  (periplasm)
   Genes: K6J76_RS05280 [WP_002526810_1]

8. 3'-nucleotidase (GMP) (periplasm), EC 3.1.3.6
   3'-GMP + H2O => Guanosine + Phosphate  (periplasm)
   Genes: K6J76_RS05280 [WP_002526810_1]

9. Adenylate kinase, EC 2.7.4.3
   AMP + ATP <=> 2 ADP  (cytosol)
   Genes: K6J76_RS09500 [WP_002528739_1]

10. Adentylate kinase (GTP), EC 2.7.4.4
   AMP + GTP <=> ADP + GDP  (cytosol)
   Genes: K6J76_RS09500 [WP_002528739_1]

11. ADPribose diphosphatase, EC 3.6.1.13
   ADPribose + H2O => AMP + 2 H+ + Alpha-D-Ribose 5-phosphate  (cytosol)
   Genes: K6J76_RS04220 [WP_002526581_1] or WP_007433402.1

12. Ap4A synthetase, EC 2.7.7
   2 ATP + H+ => P1,P4-Bis(5'-adenosyl) tetraphosphate + Diphosphate  (cytosol)
   Genes: WP_081414940.1

13. Ap4A hydrolase, EC 3.6.1.41
   P1,P4-Bis(5'-adenosyl) tetraphosphate + H2O => 2 ADP + 2 H+  (cytosol)

14. ATP amine hydrolysis (spontaneous), EC 3.5.4.18
   ATP + H+ + H2O => ITP + Ammonium  (cytosol)
   Genes: none (spontaneous)

15. Adentylate kinase (ITP)
   AMP + ITP <=> ADP + IDP  (cytosol)
   Genes: K6J76_RS09500 [WP_002528739_1]

16. Nucleoside-triphosphatase (ITP), EC 3.6.1.5
   H2O + ITP => H+ + IDP + Phosphate  (cytosol)
   Genes: rsgA [WP_007433900_1]

17. Nucleoside triphosphate pyrophosphorylase (itp), EC 3.6.1.8
   H2O + ITP => H+ + IMP + Diphosphate  (cytosol)
   Genes: rdgB [WP_002528549_1] or WP_007433401.1

18. Cytosine deaminase, EC 3.5.4.1
   Cytosine + H+ + H2O => Ammonium + Uracil  (cytosol)
   Genes: WP_002528212.1

19. Pyrimidine-nucleoside phosphorylase (uracil), EC 2.4.2.3
   Phosphate + Uridine <=> Alpha-D-Ribose 1-phosphate + Uracil  (cytosol)

20. Purine-nucleoside phosphorylase (Adenosine), EC 2.4.2.1
   Adenosine + Phosphate <=> Adenine + Alpha-D-Ribose 1-phosphate  (cytosol)
   Genes: K6J76_RS08930 [WP_036958429_1]

21. Adenine phosphoribosyltransferase, EC 2.4.2.8
   Adenine + 5-Phospho-alpha-D-ribose 1-diphosphate => AMP + Diphosphate  (cytosol)
   Genes: K6J76_RS05385 [WP_002526831_1]

22. Purine-nucleoside phosphorylase (Deoxyadenosine), EC 2.4.2.1
   Deoxyadenosine + Phosphate <=> 2-Deoxy-D-ribose 1-phosphate + Adenine  (cytosol)
   Genes: K6J76_RS08930 [WP_036958429_1]

23. Purine-nucleoside phosphorylase (Deoxyguanosine), EC 2.4.2.4
   Deoxyguanosine + Phosphate <=> 2-Deoxy-D-ribose 1-phosphate + Guanine  (cytosol)
   Genes: K6J76_RS08930 [WP_036958429_1]

24. Purine-nucleoside phosphorylase (Deoxyinosine), EC 2.4.2.4
   Deoxyinosine + Phosphate <=> 2-Deoxy-D-ribose 1-phosphate + Hypoxanthine  (cytosol)
   Genes: K6J76_RS08930 [WP_036958429_1]

25. Thymidine phosphorylase, EC 2.4.2.4
   Phosphate + Thymidine <=> 2-Deoxy-D-ribose 1-phosphate + Thymine  (cytosol)
   Genes: K6J76_RS04330 [WP_002526603_1]

26. Hypoxanthine phosphoribosyltransferase (Hypoxanthine), EC 2.4.2.8
   Hypoxanthine + 5-Phospho-alpha-D-ribose 1-diphosphate => IMP + Diphosphate  (cytosol)
   Genes: K6J76_RS08145 [WP_002527805_1] or hpt [WP_002529072_1]

27. Purine-nucleoside phosphorylase (Inosine), EC 2.4.2.15
   Inosine + Phosphate <=> Hypoxanthine + Alpha-D-Ribose 1-phosphate  (cytosol)
   Genes: K6J76_RS08930 [WP_036958429_1]

28. Purine-nucleoside phosphorylase (Guanosine), EC 2.4.2.15
   Guanosine + Phosphate <=> Guanine + Alpha-D-Ribose 1-phosphate  (cytosol)
   Genes: K6J76_RS08930 [WP_036958429_1]

29. Guanine phosphoribosyltransferase, EC 2.4.2.8
   Guanine + 5-Phospho-alpha-D-ribose 1-diphosphate => GMP + Diphosphate  (cytosol)
   Genes: K6J76_RS05385 [WP_002526831_1] or K6J76_RS08145 [WP_002527805_1]

30. Guanylate kinase (GMP:ATP), EC 2.7.4.8
   ATP + GMP <=> ADP + GDP  (cytosol)
   Genes: gmk [WP_002526805_1]

31. 5'-nucleotidase (GMP), EC 3.1.3.5
   GMP + H2O => Guanosine + Phosphate  (cytosol)
   Genes: WP_002528771.1

32. Purine-nucleoside phosphorylase (Xanthosine), EC 2.4.2.1
   Phosphate + Xanthosine <=> Alpha-D-Ribose 1-phosphate + Xanthine  (cytosol)
   Genes: K6J76_RS08930 [WP_036958429_1]

33. Xanthine phosphoribosyltransferase, EC 2.4.2.8
   5-Phospho-alpha-D-ribose 1-diphosphate + Xanthine => Diphosphate + Xanthosine 5'-phosphate  (cytosol)
   Genes: K6J76_RS08145 [WP_002527805_1]

34. 5'-nucleotidase (XMP), EC 3.1.3.5
   H2O + Xanthosine 5'-phosphate => Phosphate + Xanthosine  (cytosol)
   Genes: WP_002528771.1

35. Uracil phosphoribosyltransferase, EC 2.4.2.9
   5-Phospho-alpha-D-ribose 1-diphosphate + Uracil => Diphosphate + UMP  (cytosol)
   Genes: pyrR [WP_002527385_1] or upp [WP_081414899_1]

36. 5'-nucleotidase (UMP), EC 3.1.3.5
   H2O + UMP => Phosphate + Uridine  (cytosol)
   Genes: WP_002528771.1

37. UMP kinase, EC 2.7.4.4
   ATP + UMP <=> ADP + UDP  (cytosol)
   Genes: pyrH [WP_002527012_1] or cmk [WP_007433869_1]

38. Cytidylate kinase (CMP), EC 2.7.4.25
   ATP + CMP <=> ADP + CDP  (cytosol)
   Genes: cmk [WP_007433869_1]

39. Nucleoside-diphosphate kinase (ATP:CDP), EC 2.7.4.6
   ATP + CDP <=> ADP + CTP  (cytosol)
   Genes: ndk [WP_002527575_1]

40. Nucleoside-triphosphatase (CTP), EC 3.6.1.5
   CTP + H2O => CDP + H+ + Phosphate  (cytosol)
   Genes: rsgA [WP_007433900_1]

41. Ribonucleoside-diphosphate reductase (CDP), EC 1.17.4.1
   CDP + Reduced thioredoxin => DCDP + H2O + Oxidized thioredoxin  (cytosol)
   Genes: K6J76_RS05665 [WP_002527248_1] or K6J76_RS06125 [WP_002527352_1] or (WP_002528132.1 and K6J76_RS10905 [WP_002528133_1])

42. Cytidylate kinase (dCMP), EC 2.7.4.25
   ATP + DCMP <=> ADP + DCDP  (cytosol)
   Genes: cmk [WP_007433869_1]

43. Nucleoside-diphosphate kinase (ATP:dCDP), EC 2.7.4.6
   ATP + DCDP <=> ADP + DCTP  (cytosol)
   Genes: ndk [WP_002527575_1]

44. Nucleoside triphosphate pyrophosphorylase (dctp), EC 3.6.1.65
   DCTP + H2O => DCMP + H+ + Diphosphate  (cytosol)
   Genes: WP_007433401.1 or WP_007433402.1 or WP_081414947.1

45. 5'-nucleotidase (dCMP), EC 3.1.3.89
   DCMP + H2O => Deoxycytidine + Phosphate  (cytosol)
   Genes: WP_002528771.1

46. Nucleoside triphosphate pyrophosphorylase (ctp), EC 3.6.1.8
   CTP + H2O => CMP + H+ + Diphosphate  (cytosol)
   Genes: WP_007433401.1 or WP_081414947.1

47. Ribonucleoside triphosphate reductase  CTP, EC 1.17.4.2
   CTP + Reduced thioredoxin => DCTP + H2O + Oxidized thioredoxin  (cytosol)
   Genes: K6J76_RS10985 [WP_002528152_1]

48. Diguanylate cyclase
   2 GTP => 2 Diphosphate + Cyclic diguanosine monophosphate  (cytosol)
   Genes: WP_002526650.1 or WP_002528122.1 or K6J76_RS10855 [WP_002528123_1] or WP_002528394.1 or K6J76_RS01910 [WP_002528950_1]

49. GTP diphosphohydrolase, EC 3.6.1.5
   GTP + 2 H2O => GMP + 2 H+ + 2 Phosphate  (cytosol)
   Genes: K6J76_RS05375 [WP_002526829_1]

50. GTP amine hydrolysis (spontaneous)
   GTP + H+ + H2O => Ammonium + XTP  (cytosol)
   Genes: none (spontaneous)

51. Nucleoside triphosphate pyrophosphorylase (xtp), EC 3.6.1.66
   H2O + XTP => H+ + Diphosphate + Xanthosine 5'-phosphate  (cytosol)
   Genes: rdgB [WP_002528549_1]

52. Linear diguanylate phosphodiesterase
   H2O + 5-Phosphoguanylyl(3->5)guanosine => 2 GMP + H+  (cytosol)

53. Nucleoside-diphosphate kinase (ATP:GDP), EC 2.7.4.6
   ATP + GDP <=> ADP + GTP  (cytosol)
   Genes: ndk [WP_002527575_1]

54. Nucleoside-diphosphate kinase (ATP:UDP), EC 2.7.4.6
   ATP + UDP <=> ADP + UTP  (cytosol)
   Genes: ndk [WP_002527575_1]

55. Nucleoside triphosphate pyrophosphorylase (utp), EC 3.6.1.8
   H2O + UTP => H+ + Diphosphate + UMP  (cytosol)
   Genes: WP_007433401.1

56. Ribonucleoside triphosphate reductase  UTP, EC 1.17.4.2
   Reduced thioredoxin + UTP => DUTP + H2O + Oxidized thioredoxin  (cytosol)
   Genes: K6J76_RS10985 [WP_002528152_1]

57. DUTP diphosphatase, EC 3.6.1.23
   DUTP + H2O => DUMP + H+ + Diphosphate  (cytosol)
   Genes: dut [WP_002527309_1] or WP_007433401.1 or WP_007433402.1

58. 5'-nucleotidase (dUMP), EC 3.1.3.89
   DUMP + H2O => Deoxyuridine + Phosphate  (cytosol)
   Genes: WP_002528771.1

59. Deoxyuridine kinase (ATP:Deoxyuridine), EC 2.7.1.21
   ATP + Deoxyuridine => ADP + DUMP + H+  (cytosol)
   Genes: K6J76_RS05975 [WP_002527314_1]

60. Thymidylate synthase, EC 2.1.1.45
   DUMP + 5,10-Methylenetetrahydrofolate => 7,8-Dihydrofolate + DTMP  (cytosol)
   Genes: K6J76_RS08655 [WP_002528548_1]

61. DTMP kinase, EC 2.7.4.9
   ATP + DTMP <=> ADP + DTDP  (cytosol)
   Genes: tmk [WP_002529100_1]

62. Nucleoside-diphosphate kinase (ATP:dTDP), EC 2.7.4.6
   ATP + DTDP <=> ADP + DTTP  (cytosol)
   Genes: ndk [WP_002527575_1]

63. Nucleoside triphosphate pyrophosphorylase (dttp), EC 3.6.1.19
   DTTP + H2O => DTMP + H+ + Diphosphate  (cytosol)
   Genes: WP_007433401.1 or WP_007433402.1

64. 5'-nucleotidase (dTMP), EC 3.1.3.89
   DTMP + H2O => Phosphate + Thymidine  (cytosol)
   Genes: WP_002528771.1

65. Thymidine kinase (ATP:thymidine), EC 2.7.1.21
   ATP + Thymidine => ADP + DTMP + H+  (cytosol)
   Genes: K6J76_RS05975 [WP_002527314_1]

66. Uridylate kinase (dUMP), EC 2.7.4.9
   ATP + DUMP <=> ADP + DUDP  (cytosol)
   Genes: tmk [WP_002529100_1]

67. Nucleoside-diphosphate kinase (ATP:dUDP), EC 2.7.4.6
   ATP + DUDP <=> ADP + DUTP  (cytosol)
   Genes: ndk [WP_002527575_1]

68. Nicotinate-nucleotide adenylyltransferase, EC 2.7.7.18
   ATP + H+ + Nicotinate D-ribonucleotide <=> Deamino-NAD+ + Diphosphate  (cytosol)
   Genes: K6J76_RS09235 [WP_002528677_1] or WP_007433711.1

69. 5'-nucleotidase (CMP), EC 3.1.3.91
   CMP + H2O => Cytidine + Phosphate  (cytosol)
   Genes: WP_002528771.1

70. Cytidine deaminase, EC 3.5.4.5
   Cytidine + H+ + H2O => Ammonium + Uridine  (cytosol)
   Genes: K6J76_RS08985 [WP_002528624_1]

71. 5'-nucleotidase (AMP), EC 3.1.3.5
   AMP + H2O => Adenosine + Phosphate  (cytosol)
   Genes: WP_002528771.1

72. Adenosine deaminase, EC 3.5.4.4
   Adenosine + H+ + H2O => Inosine + Ammonium  (cytosol)
   Genes: K6J76_RS11785 [WP_050748898_1]

73. Inosine hydrolase, EC 3.2.2.8
   H2O + Inosine => Hypoxanthine + D-Ribose  (cytosol)
   Genes: K6J76_RS10700 [WP_002528092_1]

74. Nucleoside-triphosphatase (GTP), EC 3.6.5.6
   GTP + H2O => GDP + H+ + Phosphate  (cytosol)
   Genes: rsgA [WP_007433900_1]

75. Nucleoside triphosphate pyrophosphorylase (gtp), EC 3.6.1.8
   GTP + H2O => GMP + H+ + Diphosphate  (cytosol)
   Genes: WP_007433401.1

76. Nucleoside triphosphate pyrophosphorylase (atp), EC 3.6.1.8
   ATP + H2O => AMP + H+ + Diphosphate  (cytosol)
   Genes: WP_007433401.1

77. Ribonucleoside-diphosphate reductase (ADP), EC 1.17.4.1
   ADP + Reduced thioredoxin => DADP + H2O + Oxidized thioredoxin  (cytosol)
   Genes: K6J76_RS05665 [WP_002527248_1] or K6J76_RS06125 [WP_002527352_1] or (WP_002528132.1 and K6J76_RS10905 [WP_002528133_1])

78. Deoxyadenylate kinase, EC 2.7.4.3
   ATP + DAMP <=> ADP + DADP  (cytosol)
   Genes: K6J76_RS11920 [WP_002528346_1] or K6J76_RS09500 [WP_002528739_1]

79. Nucleoside-diphosphate kinase (ATP:dADP), EC 2.7.4.6
   ATP + DADP <=> ADP + DATP  (cytosol)
   Genes: ndk [WP_002527575_1]

80. Nucleoside triphosphate pyrophosphorylase (datp), EC 3.6.1.19
   DATP + H2O => DAMP + H+ + Diphosphate  (cytosol)
   Genes: WP_007433401.1

81. 5'-nucleotidase (dAMP), EC 3.1.3.89
   DAMP + H2O => Deoxyadenosine + Phosphate  (cytosol)
   Genes: WP_002528771.1

82. Deoxyadenosine deaminase, EC 3.5.4.4
   Deoxyadenosine + H+ + H2O => Deoxyinosine + Ammonium  (cytosol)

83. Ribonucleoside-diphosphate reductase (GDP), EC 1.17.4.1
   GDP + Reduced thioredoxin => DGDP + H2O + Oxidized thioredoxin  (cytosol)
   Genes: K6J76_RS05665 [WP_002527248_1] or K6J76_RS06125 [WP_002527352_1] or (WP_002528132.1 and K6J76_RS10905 [WP_002528133_1])

84. Deoxyguanylate kinase (dGMP:ATP), EC 2.7.4.8
   ATP + DGMP <=> ADP + DGDP  (cytosol)
   Genes: gmk [WP_002526805_1]

85. Nucleoside-diphosphate kinase (ATP:dGDP), EC 2.7.4.6
   ATP + DGDP <=> ADP + DGTP  (cytosol)
   Genes: ndk [WP_002527575_1]

86. Nucleoside triphosphate pyrophosphorylase (dgtp), EC 3.6.1.19
   DGTP + H2O => DGMP + H+ + Diphosphate  (cytosol)
   Genes: WP_007433401.1

87. 5'-nucleotidase (dGMP), EC 3.1.3.89
   DGMP + H2O => Deoxyguanosine + Phosphate  (cytosol)
   Genes: WP_002528771.1

88. Nucleoside triphosphate tripolyhydrolase, EC 3.1.5.1
   DGTP + H2O => Deoxyguanosine + Inorganic triphosphate  (cytosol)
   Genes: K6J76_RS06505 [WP_002527440_1]

89. Ribonucleoside-diphosphate reductase (UDP), EC 1.17.4.1
   Reduced thioredoxin + UDP => DUDP + H2O + Oxidized thioredoxin  (cytosol)
   Genes: K6J76_RS05665 [WP_002527248_1] or K6J76_RS06125 [WP_002527352_1] or (WP_002528132.1 and K6J76_RS10905 [WP_002528133_1])

90. Ribonucleoside triphosphate reductase  ATP, EC 1.17.4.2
   ATP + Reduced thioredoxin => DATP + H2O + Oxidized thioredoxin  (cytosol)
   Genes: K6J76_RS10985 [WP_002528152_1]

91. Ribonucleoside triphosphate reductase  GTP, EC 1.17.4.2
   GTP + Reduced thioredoxin => DGTP + H2O + Oxidized thioredoxin  (cytosol)
   Genes: K6J76_RS10985 [WP_002528152_1]

Genes: K6J76_RS05280, K6J76_RS11785, K6J76_RS09500, K6J76_RS04220, WP_007433402.1, K6J76_RS05385, WP_081414940.1, WP_002528212.1, K6J76_RS08985, cmk, K6J76_RS11920, gmk, WP_002526650.1, WP_002528122.1, K6J76_RS10855, WP_002528394.1, K6J76_RS01910, tmk, K6J76_RS05975, dut, WP_007433401.1, K6J76_RS05375, K6J76_RS08145, hpt, K6J76_RS10700, ndk, K6J76_RS09235, WP_007433711.1, WP_002528771.1, rsgA, rdgB, WP_081414947.1, K6J76_RS06505, K6J76_RS08930, K6J76_RS05665, K6J76_RS06125, WP_002528132.1, K6J76_RS10905, K6J76_RS10985, K6J76_RS04330, K6J76_RS08655, pyrH, pyrR, upp